iAP1008 (ZenglerLab/AspergillusGEM): Threonine and Lysine Metabolism
Organism: an organism or community that the file does not name
23 reactions and 20 genes.

1. 4-Hydroxy-L-threonine synthase (4HTHRS), EC 4.2.3, 4.2.3.1
   H2O + O-Phospho-4-hydroxy-L-threonine => 4-Hydroxy-L-threonine + Phosphate  (_c)
   Genes: APT_4124

2. 2 aminoadipate transaminase (AATA), EC 2.6.1.39
   L-Glutamate + 2 Oxoadipate <=> 2-Oxoglutarate + L 2 Aminoadipate  (_c)

3. L aminoadipate semialdehyde dehydrogenase  NADPH (AASAD1), EC 1.2.1.95, 1.2.1.
   ATP + H+ + NADPH + L 2 Aminoadipate => AMP + NADP+ + Diphosphate + L 2 Aminoadipate 6 semialdehyde  (_c)
   Genes: APT_608

4. Saccharopine dehydrogenase  NADP  L glutamate forming (SACCD1), EC 1.5.1.10, 1.5.1.9
   L-Glutamate + H+ + NADPH + L 2 Aminoadipate 6 semialdehyde <=> H2O + NADP+ + L Saccharopine  (_c)
   Genes: APT_4456

5. Saccharopine dehydrogenase  NAD  L lysine forming (SACCD2), EC 1.5.1.7
   H2O + NAD+ + L Saccharopine <=> 2-Oxoglutarate + H+ + L-Lysine + NADH  (_c)
   Genes: APT_4456

6. L-2-aminoadipate:2-oxoglutarate aminotransferase (aoaCv)
   L-Glutamate + 2oxad <=> 2-Oxoglutarate + 2amad-L  (_c)
   Genes: APT_3959 or APT_3959

7. 4-Trimethylammoniobutanoate,2-oxoglutarate:oxygen oxidoreductase (3-hydroxylating) (BBHOX), EC 1.14.11.1
   2-Oxoglutarate [_c] + O2 [_c] + 4-Trimethylammoniobutanoate [_x] => CO2 [_c] + L-Carnitine [_c] + Succinate [_c]

8. homocitrate synthase (HCITS)
   Acetyl-CoA [_c] + 2-Oxoglutarate [_c] + H2O [_c] <=> CoA [_c] + H+ [_c] + 2 Hydroxybutane 1 2 4 tricarboxylate [_x]

9. lysine N-acetyltransferase (LNACET)
   L-Lysine [_c] + Acetyl phosphate [_x] <=> Phosphate [_c] + Acetyl-L-Lysine [_x]

10. L aminoadipate semialdehyde dehydrogenase  NADH (AASAD2), EC 1.2.1.31
   ATP + H+ + NADH + L 2 Aminoadipate => AMP + NAD+ + Diphosphate + L 2 Aminoadipate 6 semialdehyde  (_c)
   Genes: APT_608 or APT_9012

11. L-allo-threonine dehydrogenase (ATHRDHr), EC 1.1.1.381
   L-Allo-threonine + NADP+ <=> L-2-Amino-3-oxobutanoate + H+ + NADPH  (_c)
   Genes: APT_6671 or APT_5076

12. 2 methylcitrate dehydratase  mitochondrial (MCITDm)
   2 Hydroxybutane 1 2 4 tricarboxylate <=> H2O + But 1 ene 1 2 4 tricarboxylate  (_m)

13. Homoacontinate hydratase  mitochondrial (HACNHm), EC 4.2.1.114, 4.2.1.36
   H2O + But 1 ene 1 2 4 tricarboxylate <=> Homoisocitrate  (_m)
   Genes: APT_10734 or APT_2792

14. Homoisocitrate dehydrogenase (HICITDm), EC 1.1.1.155, 1.1.1.286, 1.1.1.87
   NAD+ + Homoisocitrate <=> H+ + NADH + Oxaloglutarate  (_m)
   Genes: APT_1238 or APT_10858 or APT_2225 or APT_2225 or APT_565

15. Non enzymatic reaction (OXAGm), EC 1.1.1.286, 1.1.1.87
   H+ + Oxaloglutarate <=> CO2 + 2 Oxoadipate  (_m)

16. L-allo-Threonine Aldolase (THRA2i)
   L-Allo-threonine => Acetaldehyde + Glycine  (_c)
   Genes: APT_7295 or APT_7295

17. L threonine deaminase  mitochondrial (THRD_Lm), EC 4.3.1.19
   L-Threonine => 2-Oxobutanoate + Ammonium  (_m)
   Genes: APT_227 or APT_10576 or APT_124 or APT_4290

18. Threonine synthase (THRS), EC 4.2.3.1
   H2O + O-Phospho-L-homoserine => Phosphate + L-Threonine  (_c)
   Genes: APT_4124

19. Threonine aldolase (THRAi)
   L-Threonine => Acetaldehyde + Glycine  (_c)
   Genes: APT_7295 or APT_7295

20. L-threonine deaminase (THRD_L), EC 4.3.1.19
   L-Threonine => 2-Oxobutanoate + Ammonium  (_c)
   Genes: APT_227 or APT_10576 or APT_124 or APT_4290

21. (R)-2-hydroxybutane-1,2,4-tricarboxylate hydro-lyase (2hblCv)
   hmcit-L <=> H2O + hcaco  (_m)
   Genes: APT_1132

22. Homoisocitrate hydro-lyase (hihlCv)
   H2O + hcaco <=> hisocit  (_m)

23. homoisocitrate:NAD+ oxidoreductase (decarboxylating) (hiordCv)
   NAD+ + hisocit => CO2 + NADH + 2oxad  (_m)
   Genes: APT_8435